Drug metabolism - cytochrome P450 in Lactobacillus gallinarum DSM 10532 = JCM 2011
Subsystem of Lactobacillus gallinarum DSM 10532 = JCM 2011 (Tjmoutinho/Lactobacillus), a genome-scale metabolic model of Lactobacillus gallinarum DSM 10532 = JCM 2011. It holds 3 reactions and 3 genes.
The model file names no subsystems; reactions are grouped by the subsystem or pathway that their identifiers have in BiGG, VMH, KEGG or MetaCyc, so a group may be only a fragment of its pathway.

- NAD + 4-Hydroxy-5-phenyltetrahydro-1,3-oxazin-2-one ⇌ NADH + H+ + 5-Phenyl-1,3-oxazinane-2,4-dione in the cytosol. 4-hydroxy-5-phenyltetrahydro-1,3-oxazin-2-one:NAD+ oxidoreductase (EC 1.1.1.1), encoded by 1423748_._3_._peg_._1393 or 1423748_._3_._peg_._1394 or 1423748_._3_._peg_._1773.
- NADH + H+ + Aldophosphamide ⇌ NAD + Alcophosphamide in the cytosol. alcophosphamide:NAD+ oxidoreductase (EC 1.1.1.1), encoded by 1423748_._3_._peg_._1393 or 1423748_._3_._peg_._1394 or 1423748_._3_._peg_._1773.
- NAD + 2-Phenyl-1,3-propanediol monocarbamate ⇌ NADH + H+ + 3-Carbamoyl-2-phenylpropionaldehyde in the cytosol. 2-phenyl-1,3-propanediol monocarbamate:NAD+ oxidoreductase (EC 1.1.1.1), encoded by 1423748_._3_._peg_._1393 or 1423748_._3_._peg_._1394 or 1423748_._3_._peg_._1773.